AGORA2 Escherichia coli P0301867 11: Urea cycle
Organism: Escherichia coli P0301867 11
7 reactions and 11 genes.

reaction | equation | compartment | EC | gene rule | PMID
ACGS: N-acetylglutamate synthase | Acetyl-CoA + L-glutamate → N-acetyl-L-glutamate(2-) + CoA + H+ | cytosol | 2.3.1.1 | 1116072.3.3064_1.peg | -
ACODAr: Acetylornithine deacetylase, reversible | N(2)-acetyl-L-ornithine + H2O ⇌ Acetate + Ornithine | cytosol | 3.5.1.14, 3.5.1.16 | 1116072.3.1529_14.peg or 1116072.3.1970_10.peg or 1116072.3.2893_14.peg or 1116072.3.3737_8.peg | -
OCBT: ornithine carbamoyltransferase | Carbamoyl phosphate + Ornithine ⇌ L-citrulline + H+ + phosphate | cytosol | 2.1.3.3 | 1116072.3.424_21.peg or 1116072.3.4783_21.peg | -
ORNDC: Ornithine Decarboxylase | H+ + Ornithine → CO2 + Putrescine | cytosol | 4.1.1.17 | ECP030186711_RS04030 or ECP030186711_RS16300 | -
SPMS: Spermidine Synthase | S-Adenosylmethioninamine + Putrescine → 5-Methylthioadenosine + H+ + Spermidine | cytosol | 2.5.1.16 | ECP030186711_RS00950 | -
AGPR: N-acetyl-g-glutamyl-phosphate reductase | 2-acetamido-5-oxopentanoate + NADP+ + phosphate ⇌ N-acetyl-L-gamma-glutamyl phosphate(3-) + H+ + NADPH | cytosol | 1.2.1.38 | 1116072.3.4464.peg | -
G5SADs: L-Glutamate 5-Semialdehyde Dehydratase (Spontaneous) | L-Glutamate 5-semialdehyde → 1-Pyrroline-5-carboxylate + H2O + H+ | cytosol | - | - | -